Pathway: Microbial metabolism in diverse environments - Streptococcus equi subsp. zooepidemicus CY
KEGG pathway sequ01120
Organism: Streptococcus equi subsp. zooepidemicus CY (Prokaryotes > Bacteria > Bacilli > Streptococcus)
Projected from a reference pathway through KEGG orthologs, so not all of it need apply to this organism.
Class: Pathway map

Pentose phosphate pathway, non-oxidative phase, fructose-6P => ribose-5P (module M00007, complete in this genome):
(1) D-Fructose 6-phosphate + D-Glyceraldehyde 3-phosphate <=> D-Erythrose 4-phosphate + D-Xylulose 5-phosphate (R01067, EC 2.2.1.1). Catalysed by transketolase: Q426_00860, Q426_08635, Q426_08640.
(2) D-Erythrose 4-phosphate + D-Fructose 6-phosphate <=> Sedoheptulose 7-phosphate + D-Glyceraldehyde 3-phosphate. Sedoheptulose 7-phosphate + D-Glyceraldehyde 3-phosphate <=> D-Erythrose 4-phosphate + D-Fructose 6-phosphate (R08575, EC 2.2.1.2). Catalysed by transaldolase: Q426_00850, Q426_10095.
(3) Sedoheptulose 7-phosphate + D-Glyceraldehyde 3-phosphate <=> D-Ribose 5-phosphate + D-Xylulose 5-phosphate (R01641, EC 2.2.1.1). Catalysed by transketolase: Q426_00860, Q426_08635, Q426_08640.
(4) D-Xylulose 5-phosphate <=> D-Ribulose 5-phosphate. D-Ribulose 5-phosphate <=> D-Xylulose 5-phosphate (R01529, EC 5.1.3.1). Catalysed by ribulose-phosphate 3-epimerase: Q426_07920.
(5) D-Ribulose 5-phosphate <=> D-Ribose 5-phosphate. D-Ribose 5-phosphate <=> D-Ribulose 5-phosphate (R01056, EC 5.3.1.6). Catalysed by ribose 5-phosphate isomerase A: Q426_03235.

Ascorbate degradation, ascorbate => D-xylulose-5P (module M00550, complete in this genome):
(1) Ascorbate <=> L-Ascorbate 6-phosphate. Protein N(pi)-phospho-L-histidine + Ascorbate <=> Protein histidine + L-Ascorbate 6-phosphate (R07671, EC 2.7.1.194). Catalysed by ascorbate PTS system EIIA or EIIAB component: Q426_08410, Q426_08655; ascorbate PTS system EIIB component: Q426_08415, Q426_08650; ascorbate PTS system EIIC component: Q426_08420, Q426_08645.
(2) L-Ascorbate 6-phosphate <=> 3-Dehydro-L-gulonate 6-phosphate. L-Ascorbate 6-phosphate + H2O <=> 3-Dehydro-L-gulonate 6-phosphate (R07677, EC 3.1.1.-). Catalysed by L-ascorbate 6-phosphate lactonase: Q426_08385.
(3) 3-Dehydro-L-gulonate 6-phosphate <=> L-Xylulose 5-phosphate. 3-Dehydro-L-gulonate 6-phosphate + H+ <=> L-Xylulose 5-phosphate + CO2 (R07125, EC 4.1.1.85). Catalysed by 3-dehydro-L-gulonate-6-phosphate decarboxylase: ulaD (Q426_08405).
(4) L-Xylulose 5-phosphate <=> L-Ribulose 5-phosphate. L-Ribulose 5-phosphate <=> L-Xylulose 5-phosphate (R03244, EC 5.1.3.22). Catalysed by L-ribulose-5-phosphate 3-epimerase: Q426_08400.
(5) L-Ribulose 5-phosphate <=> D-Xylulose 5-phosphate (R05850, EC 5.1.3.4). Catalysed by L-ribulose-5-phosphate 4-epimerase: sgaE (Q426_08395).

Phosphate acetyltransferase-acetate kinase pathway, acetyl-CoA => acetate (module M00579, complete in this genome):
(1) Acetyl-CoA <=> Acetyl phosphate. Acetyl-CoA + Orthophosphate <=> CoA + Acetyl phosphate (R00230, EC 2.3.1.8). Catalysed by phosphate acetyltransferase: eutD (Q426_03895).
(2) Acetyl phosphate <=> Acetate. ATP + Acetate <=> ADP + Acetyl phosphate (R00315, EC 2.7.2.1). Catalysed by acetate kinase: Q426_08670.

Reductive pentose phosphate cycle (Calvin cycle) (module M00165, partly present):
(1) CO2 + D-Ribulose 1,5-bisphosphate <=> 3-Phospho-D-glycerate. Reaction R00024. No gene is listed for this step.
(2) 3-Phospho-D-glycerate <=> 3-Phospho-D-glyceroyl phosphate. ATP + 3-Phospho-D-glycerate <=> ADP + 3-Phospho-D-glyceroyl phosphate (R01512, EC 2.7.2.3). Catalysed by phosphoglycerate kinase: Q426_07860.
(3) 3-Phospho-D-glyceroyl phosphate <=> D-Glyceraldehyde 3-phosphate. D-Glyceraldehyde 3-phosphate + Orthophosphate + NAD+ <=> 3-Phospho-D-glyceroyl phosphate + NADH + H+ (R01061, EC 1.2.1.12). Catalysed by glyceraldehyde 3-phosphate dehydrogenase (phosphorylating): Q426_07870.
(4) D-Glyceraldehyde 3-phosphate <=> Glycerone phosphate (R01015, EC 5.3.1.1). Catalysed by triosephosphate isomerase (TIM): Q426_02520.
(5) D-Glyceraldehyde 3-phosphate + Glycerone phosphate <=> D-Fructose 1,6-bisphosphate. D-Fructose 1,6-bisphosphate <=> Glycerone phosphate + D-Glyceraldehyde 3-phosphate (R01068, EC 4.1.2.13). Catalysed by fructose-bisphosphate aldolase, class II: Q426_00075.
(6) D-Fructose 1,6-bisphosphate <=> D-Fructose 6-phosphate. Reaction R00762. No gene is listed for this step.
(7) D-Fructose 6-phosphate + D-Glyceraldehyde 3-phosphate <=> D-Erythrose 4-phosphate + D-Xylulose 5-phosphate. Reaction R01067 (Q426_00860, Q426_08635, Q426_08640), as in step 1 of module M00007.
(8) D-Erythrose 4-phosphate + Glycerone phosphate <=> Sedoheptulose 1,7-bisphosphate. Sedoheptulose 1,7-bisphosphate <=> Glycerone phosphate + D-Erythrose 4-phosphate (R01829, EC 4.1.2.13). Catalysed by fructose-bisphosphate aldolase, class II: Q426_00075.
(9) From the product of step 7: D-Erythrose 4-phosphate + D-Fructose 6-phosphate <=> Sedoheptulose 7-phosphate + D-Glyceraldehyde 3-phosphate. Reaction R08575 (Q426_00850, Q426_10095), as in step 2 of module M00007.
(10) From the product of step 8: Sedoheptulose 1,7-bisphosphate <=> Sedoheptulose 7-phosphate. Reaction R01845. No gene is listed for this step.
(11) Sedoheptulose 7-phosphate + D-Glyceraldehyde 3-phosphate <=> D-Ribose 5-phosphate + D-Xylulose 5-phosphate. Reaction R01641 (Q426_00860, Q426_08635, Q426_08640), as in step 3 of module M00007.
(12) D-Ribose 5-phosphate <=> D-Ribulose 5-phosphate. Reaction R01056 (Q426_03235), as in step 5 of module M00007.
(13) From the product of step 11: D-Xylulose 5-phosphate <=> D-Ribulose 5-phosphate. Reaction R01529 (Q426_07920), as in step 4 of module M00007.
(14) D-Ribulose 5-phosphate <=> D-Ribulose 1,5-bisphosphate. Reaction R01523. No gene is listed for this step.

Pentose phosphate pathway (Pentose phosphate cycle) (module M00004, partly present):
(1) beta-D-Glucose 6-phosphate <=> D-Glucono-1,5-lactone 6-phosphate. Reaction R02736 or R10907. No gene is listed for this step.
(2) D-Glucono-1,5-lactone 6-phosphate <=> 6-Phospho-D-gluconate. Reaction R02035. No gene is listed for this step.
(3) 6-Phospho-D-gluconate <=> D-Ribulose 5-phosphate. Reaction R01528 or R10221. No gene is listed for this step.
(4) D-Ribulose 5-phosphate <=> D-Xylulose 5-phosphate. Reaction R01529 (Q426_07920), as in step 4 of module M00007.
(5) From the product of step 3: D-Ribulose 5-phosphate <=> D-Ribose 5-phosphate. Reaction R01056 (Q426_03235), as in step 5 of module M00007.
(6) D-Ribose 5-phosphate + D-Xylulose 5-phosphate <=> Sedoheptulose 7-phosphate + D-Glyceraldehyde 3-phosphate. Reaction R01641 (Q426_00860, Q426_08635, Q426_08640), as in step 3 of module M00007.
(7) Sedoheptulose 7-phosphate + D-Glyceraldehyde 3-phosphate <=> D-Erythrose 4-phosphate + D-Fructose 6-phosphate. Reaction R08575 (Q426_00850, Q426_10095), as in step 2 of module M00007.
(8) D-Erythrose 4-phosphate + D-Xylulose 5-phosphate <=> D-Fructose 6-phosphate + D-Glyceraldehyde 3-phosphate. Reaction R01067 (Q426_00860, Q426_08635, Q426_08640), as in step 1 of module M00007.
(9) D-Fructose 6-phosphate <=> alpha-D-Glucose 6-phosphate. alpha-D-Glucose 6-phosphate <=> D-Fructose 6-phosphate (R13199, EC 5.3.1.9). Catalysed by glucose-6-phosphate isomerase: pgi (Q426_08260).
(10) alpha-D-Glucose 6-phosphate <=> beta-D-Glucose 6-phosphate (R02739, EC 5.3.1.9). Catalysed by glucose-6-phosphate isomerase: pgi.

Semi-phosphorylative Entner-Doudoroff pathway, gluconate => glycerate-3P (module M00308, partly present):
(1) D-Gluconic acid <=> 2-Dehydro-3-deoxy-D-gluconate. Reaction R01538. No gene is listed for this step.
(2) 2-Dehydro-3-deoxy-D-gluconate <=> 2-Dehydro-3-deoxy-6-phospho-D-gluconate. ATP + 2-Dehydro-3-deoxy-D-gluconate <=> ADP + 2-Dehydro-3-deoxy-6-phospho-D-gluconate (R01541, EC 2.7.1.45). Catalysed by 2-dehydro-3-deoxygluconokinase: Q426_02615, Q426_05880.
(3) 2-Dehydro-3-deoxy-6-phospho-D-gluconate <=> D-Glyceraldehyde 3-phosphate + Pyruvate (R05605, EC 4.1.2.14). Catalysed by 2-dehydro-3-deoxyphosphogluconate aldolase / (4S)-4-hydroxy-2-oxoglutarate aldolase: Q426_02620, Q426_05865.
(4) D-Glyceraldehyde 3-phosphate <=> 3-Phospho-D-glyceroyl phosphate. Reaction R01061 (Q426_07870), as in step 3 of module M00165.
(5) 3-Phospho-D-glyceroyl phosphate <=> 3-Phospho-D-glycerate. Reaction R01512 (Q426_07860), as in step 2 of module M00165.

Further reactions:
  Acetyl-CoA <=> Malonyl-CoA. ATP + Acetyl-CoA + HCO3- <=> ADP + Orthophosphate + Malonyl-CoA (R00742, EC 6.4.1.2). Catalysed by acetyl-CoA carboxylase, biotin carboxylase subunit: Q426_07225; acetyl-CoA carboxylase carboxyl transferase subunit alpha: Q426_07215; acetyl-CoA carboxylase carboxyl transferase subunit beta: Q426_07220; acetyl-CoA carboxylase biotin carboxyl carrier protein: Q426_07235.
  Acetoacetyl-CoA <=> Acetyl-CoA. 2 Acetyl-CoA <=> CoA + Acetoacetyl-CoA (R00238, EC 2.3.1.9). Catalysed by acetyl-CoA C-acetyltransferase: Q426_01640, Q426_02155.
  2-Hydroxymuconate <=> gamma-Oxalocrotonate (R03966, EC 5.3.2.6). Catalysed by 4-oxalocrotonate tautomerase: Q426_03935.
  Acetaldehyde <=> Acetyl-CoA. Acetaldehyde + CoA + NAD+ <=> Acetyl-CoA + NADH + H+ (R00228, EC 1.2.1.10). Catalysed by acetaldehyde dehydrogenase / alcohol dehydrogenase: Q426_09110.
  2-Hydroxy-5-methyl-cis,cis-muconate <=> 2-Oxo-5-methyl-cis-muconate (R05389, EC 5.3.2.6). Catalysed by 4-oxalocrotonate tautomerase: Q426_03935.
  Phosphoenolpyruvate <=> Oxaloacetate. Orthophosphate + Oxaloacetate <=> H2O + Phosphoenolpyruvate + CO2 (R00345, EC 4.1.1.31). Catalysed by phosphoenolpyruvate carboxylase: Q426_05590.
  2-Oxoglutarate <=> L-Glutamate. L-Glutamate + NADP+ + H2O <=> 2-Oxoglutarate + Ammonia + NADPH + H+ (R00248, EC 1.4.1.4). Catalysed by glutamate dehydrogenase (NADP+): Q426_03640.
  Glycine <=> L-Serine. 5,10-Methylenetetrahydrofolate + Glycine + H2O <=> Tetrahydrofolate + L-Serine (R00945, EC 2.1.2.1). Catalysed by glycine hydroxymethyltransferase: glyA (Q426_03965).
  2-Phospho-D-glycerate <=> Phosphoenolpyruvate. 2-Phospho-D-glycerate <=> Phosphoenolpyruvate + H2O (R00658, EC 4.2.1.11). Catalysed by enolase 1/2/3: Q426_05280.
  Formate + Tetrahydrofolate <=> 10-Formyltetrahydrofolate. Tetrahydrofolate + Formate + ATP <=> ADP + Orthophosphate + 10-Formyltetrahydrofolate (R00943, EC 6.3.4.3). Catalysed by formate--tetrahydrofolate ligase: Q426_04440.
  10-Formyltetrahydrofolate <=> 5,10-Methenyltetrahydrofolate. 5,10-Methenyltetrahydrofolate + H2O <=> 10-Formyltetrahydrofolate + H+ (R01655, EC 3.5.4.9). Catalysed by methylenetetrahydrofolate dehydrogenase (NADP+) / methenyltetrahydrofolate cyclohydrolase: Q426_06250.
  5,10-Methenyltetrahydrofolate <=> 5,10-Methylenetetrahydrofolate. 5,10-Methylenetetrahydrofolate + NADP+ <=> 5,10-Methenyltetrahydrofolate + NADPH (R01220, EC 1.5.1.5). Catalysed by methylenetetrahydrofolate dehydrogenase (NADP+) / methenyltetrahydrofolate cyclohydrolase: Q426_06250.
  L-Aspartate <=> 4-Phospho-L-aspartate. ATP + L-Aspartate <=> ADP + 4-Phospho-L-aspartate (R00480, EC 2.7.2.4). Catalysed by aspartate kinase: Q426_00005.
  4-Phospho-L-aspartate <=> L-Aspartate 4-semialdehyde. L-Aspartate 4-semialdehyde + Orthophosphate + NADP+ <=> 4-Phospho-L-aspartate + NADPH + H+ (R02291, EC 1.2.1.11). Catalysed by aspartate-semialdehyde dehydrogenase: Q426_04425.
  D-Galacturonate <=> D-Tagaturonate (R01983, EC 5.3.1.12). Catalysed by glucuronate isomerase: Q426_05860.
  D-Fructose 6-phosphate <=> D-Fructose 1,6-bisphosphate. ATP + D-Fructose 6-phosphate <=> ADP + D-Fructose 1,6-bisphosphate (R00756, EC 2.7.1.11). Catalysed by 6-phosphofructokinase 1: Q426_04760.
  Pyruvate <=> Phosphoenolpyruvate. ATP + Pyruvate <=> ADP + Phosphoenolpyruvate (R00200, EC 2.7.1.40). Catalysed by pyruvate kinase: Q426_04755.
  Pyruvate <=> Acetyl-CoA. Pyruvate + CoA + NAD+ <=> Acetyl-CoA + CO2 + NADH + H+ (R00209, EC 1.2.1.104). Catalysed by pyruvate dehydrogenase E1 component subunit alpha: Q426_03010; pyruvate dehydrogenase E1 component subunit beta: Q426_03015; dihydrolipoyl dehydrogenase: Q426_03025; pyruvate dehydrogenase E2 component (dihydrolipoyllysine-residue acetyltransferase): Q426_03020.
  Pyruvate <=> Acetyl-CoA. Acetyl-CoA + Formate <=> CoA + Pyruvate (R00212, EC 2.3.1.54). Catalysed by formate C-acetyltransferase: Q426_07665.
  2-Oxoglutarate <=> Succinyl-CoA. 2-Oxoglutarate + CoA + NAD+ <=> Succinyl-CoA + CO2 + NADH + H+ (R08549, EC 1.2.1.105). Catalysed by dihydrolipoyl dehydrogenase: Q426_03025.
  D-Glyceraldehyde 3-phosphate <=> 3-Phospho-D-glycerate. D-Glyceraldehyde 3-phosphate + NADP+ + H2O <=> 3-Phospho-D-glycerate + NADPH + H+ (R01058, EC 1.2.1.9). Catalysed by glyceraldehyde-3-phosphate dehydrogenase (NADP+): Q426_05325.
  D-Ribose 5-phosphate <=> 5-Phospho-alpha-D-ribose 1-diphosphate. ATP + D-Ribose 5-phosphate <=> AMP + 5-Phospho-alpha-D-ribose 1-diphosphate (R01049, EC 2.7.6.1). Catalysed by ribose-phosphate pyrophosphokinase: Q426_03870, Q426_09230.
  Glutaconyl-1-CoA <=> Crotonoyl-CoA. Glutaconyl-1-CoA <=> Crotonoyl-CoA + CO2 (R03028, EC 1.3.8.6, 7.2.4.5). Catalysed by carboxybiotin decarboxylase: Q426_04240; glutaconyl-CoA/methylmalonyl-CoA decarboxylase subunit gamma: Q426_04245.
  L-Serine <=> O-Acetyl-L-serine. L-Serine + Acetyl-CoA <=> O-Acetyl-L-serine + CoA (R00586, EC 2.3.1.30). Catalysed by serine O-acetyltransferase: Q426_10380.
  Hydrogen sulfide + O-Acetyl-L-serine <=> Acetate + L-Cysteine. O-Acetyl-L-serine + Hydrogen sulfide <=> L-Cysteine + Acetate (R00897, EC 2.5.1.47). Catalysed by cysteine synthase: Q426_01100.
  L-Serine <=> 5,10-Methylenetetrahydromethanopterin. L-Serine + 5,6,7,8-Tetrahydromethanopterin <=> 5,10-Methylenetetrahydromethanopterin + Glycine + H2O (R09099, EC 2.1.2.1). Catalysed by glycine hydroxymethyltransferase: glyA.
  2-Phospho-D-glycerate <=> 3-Phospho-D-glycerate (R01518, EC 5.4.2.11). Catalysed by 2,3-bisphosphoglycerate-dependent phosphoglycerate mutase: Q426_06150, Q426_10110.
  alpha-D-Glucose 6-phosphate <=> beta-D-Fructose 6-phosphate (R02740, EC 5.3.1.9). Catalysed by glucose-6-phosphate isomerase: pgi.
  Ammonia <=> L-Glutamine. ATP + L-Glutamate + Ammonia <=> ADP + Orthophosphate + L-Glutamine (R00253, EC 6.3.1.2). Catalysed by glutamine synthetase: Q426_07845.
  Acrylic acid <=> Acrylamide. Acrylic acid + Ammonia <=> Acrylamide + H2O (R05551, EC 3.5.1.4). Catalysed by amidase: Q426_03285.
  3'-Phosphoadenylyl sulfate <=> Adenylyl sulfate. 3'-Phosphoadenylyl sulfate + H2O <=> Adenylyl sulfate + Orthophosphate (R00508, EC 3.1.3.7). Catalysed by bifunctional oligoribonuclease and PAP phosphatase NrnA: Q426_05415.
  Carbamoyl phosphate <=> Ammonia + CO2. ATP + Ammonia + HCO3- <=> ADP + Carbamoyl phosphate + H2O (R00150, EC 2.7.2.2). Catalysed by carbamate kinase: Q426_06415.
  D-Glucose 1-phosphate <=> UDP-glucose. UTP + D-Glucose 1-phosphate <=> Diphosphate + UDP-glucose (R00289, EC 2.7.7.9). Catalysed by UTP--glucose-1-phosphate uridylyltransferase: Q426_08190, Q426_08270.
  UDP-glucose <=> UDP-glucuronate. UDP-glucose + H2O + 2 NAD+ <=> UDP-glucuronate + 2 NADH + 2 H+ (R00286, EC 1.1.1.22). Catalysed by UDPglucose 6-dehydrogenase: Q426_08275.
  Ethanol <=> Acetaldehyde. Ethanol + NAD+ <=> Acetaldehyde + NADH + H+ (R00754, EC 1.1.1.1). Catalysed by acetaldehyde dehydrogenase / alcohol dehydrogenase: Q426_09110; alcohol dehydrogenase, propanol-preferring: Q426_09095.
  D-Fructose 1-phosphate <=> Glycerone phosphate. D-Fructose 1-phosphate <=> Glycerone phosphate + D-Glyceraldehyde (R02568, EC 4.1.2.13). Catalysed by fructose-bisphosphate aldolase, class II: Q426_00075.
  alpha-D-Glucose <=> beta-D-Glucose (R01602, EC 5.1.3.3). Catalysed by aldose 1-epimerase: Q426_10490.
  beta-D-Glucose <=> beta-D-Glucose 6-phosphate. ATP + beta-D-Glucose <=> ADP + beta-D-Glucose 6-phosphate (R01600, EC 2.7.1.2). Catalysed by glucokinase: Q426_06365.
  alpha-D-Glucose <=> alpha-D-Glucose 6-phosphate. ATP + alpha-D-Glucose <=> ADP + alpha-D-Glucose 6-phosphate (R01786, EC 2.7.1.2). Catalysed by glucokinase: Q426_06365.
  D-Glucose 1-phosphate <=> alpha-D-Glucose 6-phosphate (R00959, EC 5.4.2.2). Catalysed by phosphoglucomutase: Q426_04460, Q426_06255.
  Butanal <=> Butanoyl-CoA. Butanal + CoA + NAD+ <=> Butanoyl-CoA + NADH + H+ (R01172, EC 1.2.1.10). Catalysed by acetaldehyde dehydrogenase / alcohol dehydrogenase: Q426_09110.
  Benzoyl phosphate <=> Benzoate. Benzoyl phosphate + H2O <=> Benzoate + Orthophosphate (R01421, EC 3.6.1.7). Catalysed by acylphosphatase: Q426_00580.
  D-Glucuronate <=> D-Fructuronate (R01482, EC 5.3.1.12). Catalysed by glucuronate isomerase: Q426_05860.
  L-Homoserine <=> O-Phospho-L-homoserine. ATP + L-Homoserine <=> ADP + O-Phospho-L-homoserine (R01771, EC 2.7.1.39). Catalysed by homoserine kinase: Q426_03770.
  O-Phospho-L-homoserine <=> L-Threonine. O-Phospho-L-homoserine + H2O <=> L-Threonine + Orthophosphate (R01466, EC 4.2.3.1). Catalysed by threonine synthase: Q426_09085.
  L-Homoserine <=> L-Aspartate 4-semialdehyde. L-Homoserine + NAD+ <=> L-Aspartate 4-semialdehyde + NADH + H+ (R01773, EC 1.1.1.3). Catalysed by homoserine dehydrogenase: Q426_03765.
  L-Homoserine <=> L-Aspartate 4-semialdehyde. L-Homoserine + NADP+ <=> L-Aspartate 4-semialdehyde + NADPH + H+ (R01775, EC 1.1.1.3). Catalysed by homoserine dehydrogenase: Q426_03765.
  (S)-Lactate <=> Pyruvate. (S)-Lactate + NAD+ <=> Pyruvate + NADH + H+ (R00703, EC 1.1.1.27). Catalysed by L-lactate dehydrogenase: Q426_03985.
  (4R,7R)-4-Isopropenyl-7-methyl-2-oxo-oxepanone <=> (3R)-6-Hydroxy-3-isopropenyl-heptanoate. (4R,7R)-4-Isopropenyl-7-methyl-2-oxo-oxepanone + H2O <=> (3R)-6-Hydroxy-3-isopropenyl-heptanoate (R06390, EC 3.1.1.83). Catalysed by epsilon-lactone hydrolase: Q426_07040.
  epsilon-Caprolactone <=> 6-Hydroxyhexanoic acid. epsilon-Caprolactone + H2O <=> 6-Hydroxyhexanoic acid (R03751, EC 3.1.1.83). Catalysed by epsilon-lactone hydrolase: Q426_07040.
  N-Succinyl-LL-2,6-diaminoheptanedioate <=> LL-2,6-Diaminoheptanedioate. N-Succinyl-LL-2,6-diaminoheptanedioate + H2O <=> Succinate + LL-2,6-Diaminoheptanedioate (R02734, EC 3.5.1.18). Catalysed by succinyl-diaminopimelate desuccinylase: Q426_00460, Q426_06420.
  D-Fructose <=> D-Fructose 1-phosphate. Protein N(pi)-phospho-L-histidine + D-Fructose <=> Protein histidine + D-Fructose 1-phosphate (R03232, EC 2.7.1.202). Catalysed by fructose PTS system EIIBC or EIIC component: Q426_03565.
  trans-3-Chloro-2-propene-1-ol <=> trans-3-Chloroallyl aldehyde. trans-3-Chloro-2-propene-1-ol + NAD+ <=> trans-3-Chloroallyl aldehyde + NADH + H+ (R05233, EC 1.1.1.1). Catalysed by acetaldehyde dehydrogenase / alcohol dehydrogenase: Q426_09110; alcohol dehydrogenase, propanol-preferring: Q426_09095.
  cis-3-Chloro-2-propene-1-ol <=> cis-3-Chloroallyl aldehyde. cis-3-Chloro-2-propene-1-ol + NAD+ <=> cis-3-Chloroallyl aldehyde + NADH + H+ (R05234, EC 1.1.1.1). Catalysed by acetaldehyde dehydrogenase / alcohol dehydrogenase: Q426_09110; alcohol dehydrogenase, propanol-preferring: Q426_09095.
  D-Mannonate <=> 2-Dehydro-3-deoxy-D-gluconate. D-Mannonate <=> 2-Dehydro-3-deoxy-D-gluconate + H2O (R05606, EC 4.2.1.8). Catalysed by mannonate dehydratase: Q426_05855.
  (4S,7R)-4-Isopropenyl-7-methyl-2-oxo-oxepanone <=> (3S)-6-Hydroxy-3-isopropenyl-heptanoate. (4S,7R)-4-Isopropenyl-7-methyl-2-oxo-oxepanone + H2O <=> (3S)-6-Hydroxy-3-isopropenyl-heptanoate (R06392, EC 3.1.1.83). Catalysed by epsilon-lactone hydrolase: Q426_07040.
  1-Hydroxymethylnaphthalene <=> 1-Naphthaldehyde. 1-Hydroxymethylnaphthalene + NAD+ <=> 1-Naphthaldehyde + NADH + H+ (R06917, EC 1.1.1.1). Catalysed by acetaldehyde dehydrogenase / alcohol dehydrogenase: Q426_09110; alcohol dehydrogenase, propanol-preferring: Q426_09095.
  (2-Naphthyl)methanol <=> 2-Naphthaldehyde. (2-Naphthyl)methanol + NAD+ <=> 2-Naphthaldehyde + NADH + H+ (R06927, EC 1.1.1.1). Catalysed by acetaldehyde dehydrogenase / alcohol dehydrogenase: Q426_09110; alcohol dehydrogenase, propanol-preferring: Q426_09095.
  2-Phenylacetamide <=> Phenylacetic acid. 2-Phenylacetamide + H2O <=> Phenylacetic acid + Ammonia (R02540, EC 3.5.1.4). Catalysed by amidase: Q426_03285.
  3-Hydroxy-5-oxohexanoate <=> 3-Hydroxy-5-oxohexanoyl-CoA. 3-Hydroxy-5-oxohexanoate + Acetyl-CoA <=> 3-Hydroxy-5-oxohexanoyl-CoA + Acetate (R07832, EC 2.8.3.8). Catalysed by acetate CoA/acetoacetate CoA-transferase alpha subunit: Q426_01645; acetate CoA/acetoacetate CoA-transferase beta subunit: Q426_01650.
  Benzamide <=> Benzoate. Benzamide + H2O <=> Benzoate + Ammonia (R05590, EC 3.5.1.4). Catalysed by amidase: Q426_03285.
  scyllo-Inositol <=> 2,4,6/3,5-Pentahydroxycyclohexanone. scyllo-Inositol + NADP+ <=> 2,4,6/3,5-Pentahydroxycyclohexanone + NADPH + H+ (R09954, EC 1.1.1.-). Catalysed by scyllo-inositol 2-dehydrogenase (NADP+): Q426_01440.

Modules complete in this genome:
  Pentose phosphate pathway, non-oxidative phase, fructose-6P => ribose-5P (M00007)
  Ascorbate degradation, ascorbate => D-xylulose-5P (M00550)
  Phosphate acetyltransferase-acetate kinase pathway, acetyl-CoA => acetate (M00579)
